One subsystem of Ltho_harm (saranicolesousa/S4WC), a genome-scale metabolic model of an organism or community that the file does not name: 20 reactions and 3 genes.
The model file names no subsystems; reactions are grouped by the subsystem or pathway that their identifiers have in BiGG, VMH, KEGG or MetaCyc, so a group may be only a fragment of its pathway.

reaction | equation | compartment | EC | gene rule | PMID
3-oxoacyl-[acyl-carrier-protein] reductase (1.1.1.100) | 3-oxo-decanoyl-[acp] + NADPH(4-) + H+ -> (R)-3-hydroxy-decanoyl-[acp] + NADP(3-) | cytosol | 1.1.1.100 | XP_002551802.1 or XP_002553078.1 | -
3-oxoacyl-[acyl-carrier-protein] reductase (1.1.1.100) | 3-oxo-dodecanoyl-[acp] + NADPH(4-) -> (R)-3-hydroxy-dodecanoyl-[acp] + 2 H+ + NADP(3-) | mitochondrion | 1.1.1.100 | XP_002551802.1 or XP_002553078.1 | -
3-oxoacyl-[acyl-carrier-protein] reductase (1.1.1.100) | 3-oxo-hexadecanoyl-[acp] + NADPH(4-) -> (R)-3-hydroxy-palmitoyl-[acp] + 3 H+ + NADP(3-) | cytosol | 1.1.1.100 | XP_002551802.1 or XP_002553078.1 | -
3-oxoacyl-[acyl-carrier-protein] reductase (1.1.1.100) | 3-oxo-hexadecanoyl-[acp] + NADPH(4-) -> (R)-3-hydroxy-palmitoyl-[acp] + 3 H+ + NADP(3-) | mitochondrion | 1.1.1.100 | XP_002551802.1 or XP_002553078.1 | -
3-oxoacyl-[acyl-carrier-protein] reductase (1.1.1.100) | 3-oxo-stearoyl-[acp] + NADPH(4-) -> (R)-3-hydroxy-stearoyl-[acp] + H+ + NADP(3-) | cytosol | 1.1.1.100 | XP_002551802.1 or XP_002553078.1 | -
3-oxoacyl-[acyl-carrier-protein] reductase (1.1.1.100) | 3-oxo-tetradecanoyl-[acp] + NADPH(4-) -> (R)-3-hydroxy-tetradecanoyl-[acp] + H+ + NADP(3-) | cytosol | 1.1.1.100 | XP_002551802.1 or XP_002553078.1 | -
3-oxoacyl-[acyl-carrier-protein] reductase (1.1.1.100) | 3-oxo-hexanoyl-[acp] + NADPH(4-) + H+ -> (R)-3-hydroxy-hexanoyl-[acp] + NADP(3-) | cytosol | 1.1.1.100 | XP_002551802.1 or XP_002553078.1 | -
3-hydroxyacyl-[acyl-carrier-protein] dehydratase (4.2.1.59) | (R)-3-hydroxy-hexanoyl-[acp] + 2 H+ -> H2O + (2E)-hexenoyl-[acp] | cytosol | 2.3.1.86, 4.2.1.59 | XP_002553365.1 | -
3-oxoacyl-[acyl-carrier-protein] reductase (1.1.1.100) | 3-oxo-hexanoyl-[acp] + NADPH(4-) + H+ -> (R)-3-hydroxy-hexanoyl-[acp] + NADP(3-) | mitochondrion | 1.1.1.100 | XP_002551802.1 or XP_002553078.1 | -
3-hydroxyacyl-[acyl-carrier-protein] dehydratase (4.2.1.59) | (R)-3-hydroxy-hexanoyl-[acp] + 2 H+ -> H2O + (2E)-hexenoyl-[acp] | mitochondrion | 2.3.1.86, 4.2.1.59 | XP_002553365.1 | -
3-oxoacyl-[acyl-carrier-protein] reductase (1.1.1.100) | 3-oxo-octanoyl-[acp] + NADPH(4-) + H+ -> (R)-3-hydroxy-octanoyl-[acp] + NADP(3-) | cytosol | 1.1.1.100 | XP_002551802.1 or XP_002553078.1 | -
3-hydroxyacyl-[acyl-carrier-protein] dehydratase (4.2.1.59) | (R)-3-hydroxy-octanoyl-[acp] + 2 H+ -> H2O + (2E)-octenoyl-[acp] | cytosol | 2.3.1.86, 4.2.1.59 | XP_002553365.1 | -
3-oxoacyl-[acyl-carrier-protein] reductase (1.1.1.100) | 3-oxo-octanoyl-[acp] + NADPH(4-) + H+ -> (R)-3-hydroxy-octanoyl-[acp] + NADP(3-) | mitochondrion | 1.1.1.100 | XP_002551802.1 or XP_002553078.1 | -
3-hydroxyacyl-[acyl-carrier-protein] dehydratase (4.2.1.59) | (R)-3-hydroxy-octanoyl-[acp] + 2 H+ -> H2O + (2E)-octenoyl-[acp] | mitochondrion | 2.3.1.86, 4.2.1.59 | XP_002553365.1 | -
3-hydroxyacyl-[acyl-carrier-protein] dehydratase (4.2.1.59) | (R)-3-hydroxy-butanoyl-[acp] + 2 H+ -> (2E)-butenoyl-[acp] + H2O | cytosol | 2.3.1.86, 4.2.1.59 | XP_002553365.1 | -
3-hydroxyacyl-[acyl-carrier-protein] dehydratase (4.2.1.59) | (R)-3-hydroxy-butanoyl-[acp] + 2 H+ -> (2E)-butenoyl-[acp] + H2O | mitochondrion | 2.3.1.86, 4.2.1.59 | XP_002553365.1 | -
3-hydroxyacyl-[acyl-carrier-protein] dehydratase (4.2.1.59) | 3-hydroxyglutarate-methylester-[acp] -> (2E)-glutarate-methylester-[acp] + H2O | cytosol | 2.3.1.86, 4.2.1.59 | XP_002553365.1 | -
3-hydroxyacyl-[acyl-carrier-protein] dehydratase (4.2.1.59) | 3-hydroxypimelate-methylester-[acp] -> (2E)-pimelate-methylester-[acp] + H2O | cytosol | 2.3.1.86, 4.2.1.59 | XP_002553365.1 | -
3-oxoacyl-[acyl-carrier-protein] reductase (1.1.1.100)_1_0_1_1_1_1_0_1_1_1_1_0_1_1_1_1_0_1_1_1_1_0_1_1_1 | 3-oxo-dodecanoyl-[acp] + NADPH(4-) -> (R)-3-hydroxy-dodecanoyl-[acp] + 2 H+ + NADP(3-) | cytosol | 1.1.1.100 | XP_002551802.1 or XP_002553078.1 | -
3-oxoacyl-[acyl-carrier-protein] reductase (1.1.1.100)_0_1_1_1_1_0_1_1_1_1_0_1_1_1_1_0_1_1_1_1_0_1_1_1_1 | 3-oxo-stearoyl-[acp] + NADPH(4-) -> (R)-3-hydroxy-stearoyl-[acp] + H+ + NADP(3-) | mitochondrion | 1.1.1.100 | XP_002551802.1 or XP_002553078.1 | -

Genes: XP_002551802.1, XP_002553078.1, XP_002553365.1

Subsystem: fatty acid elongation -- saturated